Pentose phosphate pathway in Staphylococcus pseudintermedius
Subsystem of 283734.2283 (emmamglass/PATHGENN), a genome-scale metabolic model of Staphylococcus pseudintermedius. It holds 21 reactions and 30 genes.
The model file names no subsystems; reactions are grouped by the subsystem or pathway that their identifiers have in BiGG, VMH, KEGG or MetaCyc, so a group may be only a fragment of its pathway.
Identifiers like llp:GH975_03455 are KEGG genes, often of other species, which seem to stand in for this genome's matching genes.

- ATP + 2-keto-3-deoxygluconate ⇌ ADP + 2-Dehydro-3-deoxy-D-galactonate 6-phosphate + H+ in the cytosol. ATP:2-dehydro-3-deoxy-D-gluconate 6-phosphotransferase (EC 2.7.1.45), encoded by llp:GH975_03455.
- Glycerate + ATP ⇌ 2-Phospho-D-glycerate + ADP + H+ in the cytosol. ATP:(R)-glycerate 2-phosphotransferase (EC 2.7.1.-, 2.7.1.165, 2.7.1.31), encoded by ssd:SPSINT_2099 or caer:CSV91_07250 or ssd:SPSINT_0454.
- GLCN + ATP ⇌ 6-Phospho-D-gluconate + ADP + H+ in the cytosol. Gluconokinase (EC 2.7.1.12), encoded by ssd:SPSINT_1682.
- NADP + 6-Phospho-D-gluconate ⇌ NADPH + CO2 + D-Ribulose5-phosphate in the cytosol. Phosphogluconate Dehydrogenase (Decarboxylating) (EC 1.1.1.351, 1.1.1.44), encoded by mkr:MKOR_00050 or ssd:SPSINT_1205 or snu:SPNA45_01674.
- D-Ribulose5-phosphate ⇌ D-Xylulose5-phosphate in the cytosol. Erythrose-4-Phosphate Epimerase (EC 5.1.3.1), encoded by ssd:SPSINT_0929.
- D-Xylulose5-phosphate + alpha-D-Ribose 5-phosphate ⇌ Glyceraldehyde3-phosphate + Sedoheptulose7-phosphate in the cytosol. Transketolase (EC 2.2.1.1), encoded by ssd:SPSINT_1072 or apv:Apar_0129.
- D-Xylulose5-phosphate + D-Erythrose4-phosphate ⇌ 6-O-phosphonato-beta-D-fructofuranose + Glyceraldehyde3-phosphate in the cytosol. D-Fructose 6-phosphate:D-glyceraldehyde-3-phosphate glycolaldehyde transferase (EC 2.2.1.1), encoded by ssd:SPSINT_1072 or apv:Apar_0129.
- Glyceraldehyde3-phosphate + Sedoheptulose7-phosphate ⇌ D-fructose-6-phosphate + D-Erythrose4-phosphate in the cytosol. Transaldolase (EC 2.2.1.2), encoded by ssd:SPSINT_1544.
- deoxyribose-5-phosphate ⇌ Acetaldehyde + Glyceraldehyde3-phosphate in the cytosol. 2-Deoxy-D-Ribose-5-Phosphate Acetaldehyde-Lyase (D-Glyceraldehyde-3-Phosphate-Forming) (EC 4.1.2.4), encoded by ssd:SPSINT_2216.
- D-arabino-6-Phospho-hex-3-ulose ⇌ 6-O-phosphonato-beta-D-fructofuranose in the cytosol. D-Arabino-Hex-3-Ulose-6-Phosphate Isomerase (EC 5.3.1.27), encoded by aau:AAur_0493 or sdt:SPSE_2212.
- ribose-5-phosphate ⇌ D-Ribulose5-phosphate in the cytosol. 5-phosphoribose isomerase (EC 5.3.1.6), encoded by ssd:SPSINT_1999 or pcay:FRD00_24375 or tmt:Tmath_0186.
- Formaldehyde + D-Ribulose5-phosphate ⇌ D-arabino-6-Phospho-hex-3-ulose in the cytosol. D-Arabino-Hex-3-Ulose-6-Phosphate Formaldehyde-Lyase (D-Ribulose-5-Phosphate-Forming) (EC 4.1.2.43), encoded by sdt:SPSE_2213.
- H2O + 6-phospho-D-glucono-1-5-lactone ⇌ H+ + 6-Phospho-D-gluconate in the cytosol. 6-Phosphogluconolactonase (EC 3.1.1.31), encoded by sdt:SPSE_0821.
- ATP + D-Ribose ⇌ ADP + H+ + ribose-5-phosphate in the cytosol. Ribokinase (EC 2.7.1.15), encoded by lbw:C3V36_05180 or orb:IPMB12_04020 or mbj:KQ51_01759 or ssd:SPSINT_2279.
- ATP + ribose-5-phosphate ⇌ AMP + H+ + PRPP in the cytosol. 5-phosphoribose pyrophosphorylase (EC 2.7.6.1), encoded by ssd:SPSINT_0163.
- NADP + beta-D-Glucose ⇌ Gluconolactone + NADPH + H+ in the cytosol. beta-D-Glucose:NADP+ 1-oxoreductase (EC 1.1.1.119, 1.1.1.47), encoded by fpsz:AMR72_17290.
- NAD + beta-D-Glucose ⇌ NADH + H+ + Gluconolactone in the cytosol. beta-D-Glucose:NAD+ 1-oxoreductase (EC 1.1.1.118, 1.1.1.47), encoded by fpsz:AMR72_17290.
- NADP + beta-D-Glucose 6-phosphate ⇌ 6-phospho-D-glucono-1-5-lactone + NADPH + H+ in the cytosol. 6-phosphoglucose dehydrogenase (EC 1.1.1.49), encoded by sdt:SPSE_1295.
- Ribose 1-phosphate ⇌ alpha-D-Ribose 5-phosphate in the cytosol. Phosphoglucomutase (EC 5.4.2.2, 5.4.2.7), encoded by salx:SALLE_v1c03860 or ssd:SPSINT_2215 or ssd:SPSINT_0751.
- deoxyribose-1-phosphate ⇌ deoxyribose-5-phosphate in the cytosol. 2-Deoxy-D-ribose 1-phosphate 1,5-phosphomutase (EC 5.4.2.7), encoded by ssd:SPSINT_2215.
- deoxyribose-5-phosphate + ADP + H+ ⇌ Thyminose + ATP in the cytosol. Deoxyribokinase (EC 2.7.1.15), encoded by lbw:C3V36_05180 or orb:IPMB12_04020 or mbj:KQ51_01759 or ssd:SPSINT_2279.